Phosphatidylethanolamine Biosynthesis PE(18:2(9Z,11E)+=O(13)/22:0) (SMP0127308, PW128927)

Organism: Homo sapiens
Category: Metabolite Pathway / Metabolic

Reactions among these elements:
1. Ethanolamine + Adenosine triphosphate => O-Phosphoethanolamine + Adenosine diphosphate + Hydrogen Ion; enzyme: Choline/ethanolamine kinase (CHKA)
2. Cytidine triphosphate + O-Phosphoethanolamine => Pyrophosphate + CDP-ethanolamine; enzyme: Ethanolamine-phosphate cytidylyltransferase (PCYT2)

Proteins:
Choline/ethanolamine kinase (CHKB, Q9Y259); Ethanolamine-phosphate cytidylyltransferase (PCYT2, Q99447); PhosphatidylSerine SYnthase; Choline/EthanolaminePhosphoTransferase

Genes in the diagram:
CHKA, PTDSS1, PISD, CEPT1

Metabolites:
Adenosine diphosphate; Adenosine triphosphate; Carbon dioxide; CDP-ethanolamine; Choline; Cytidine monophosphate; Cytidine triphosphate; Ethanolamine; Hydrogen Ion; L-Serine; O-Phosphoethanolamine; Phosphatidylcholine; Pyrophosphate

Summary:
Phosphatidylethanolamines (PE) are a class of phospholipids that incorporate a phosphoric acid headgroup into a diacylglycerol backbone. They are the second most abundant phospholipid in eukaryotic cell membranes, and contrary to phosphatidylcholine, it is concentrated with phosphatidylserine in the cell membrane's inner leaflet. In Homo sapiens, there exist two phosphatidylethanolamine biosynthesis pathways. In the visualization, all enzymes that are dark green in colour are membrane-localized. The first pathway synthesizes phosphatidylethanolamine from ethanolamine via the Kennedy pathway. First, the cytosol-localized enzyme choline/ethanolamine kinase catalyzes the conversion of choline into phosphocholine. Second, choline-phosphate cytidylyltransferase, localized to the endoplasmic reticulum membrane, catalyzes the conversion of phosphocholine to CDP-choline. Last, choline/ethanolaminephosphotransferase catalyzes phosphatidylcholine biosynthesis from CDP-choline. It requires either magnesium or manganese ions as cofactors. Phosphatidylethanolamine is also synthesized from phosphatidylserine at the mitochondrial inner membrane by phosphatidylserine decarboxylase. Phosphatidylserine, itself, is synthesized using a base-exchange reaction with phosphatidylcholine. This reaction is catalyzed by phosphatidylserine synthase which is located in the endoplasmic reticulum membrane.

References:
PMID 22791820, PMID 10893425, PMID 19915674, PMID 1618328, PMID 16554811, PMID 15489334, PMID 9083101, PMID 14702039